blankName (saracardoso/Metabolic_Models): Glycine, serine and threonine metabolism
Organism: Homo sapiens
63 reactions and 50 genes.

reaction | equation | compartment | EC | gene rule | PMID
MAR00457 | ATP + glycerate → 3-phospho-D-glycerate + ADP + H+ | cytosol | 2.7.1.31 | GLYCTK | 16753811, 216417, 2537226, 6252205 Closed in the default model.
MAR03839 | 3-phospho-D-glycerate + NAD+ ⇌ 3-phosphonooxypyruvate + H+ + NADH | cytosol | 1.1.1.95 | PHGDH or UBAC2 | 14645240
MAR03841 | 3-phosphonooxypyruvate + glutamate ⇌ 3-phosphoserine + AKG | cytosol | 2.6.1.52 | PSAT1 | 12633500, 6089514
MAR03843 | 3-phosphoserine + H2O → Pi + serine | cytosol | 3.1.3.3 | VPS29 or PSPH | 4307821 Closed in the default model.
MAR03845 | serine + THF ⇌ 5,10-methylene-THF + glycine + H2O | cytosol | 2.1.2.1 | SHMT1 | 10762066, 6821365, 8505317
MAR03901 | glycine + SAM → H+ + SAH + sarcosine | cytosol | 2.1.1.20 | GNMT | 9597750 Closed in the default model.
MAR04700 | formaldehyde + H+ + NADPH + sarcosine → dimethylglycine + H2O + NADP+ | cytosol | 1.5.8.4 | PDPR or DMGDH | - Closed in the default model.
MAR04582 | arginine + glycine ⇌ guanidinoacetate + ornithine | cytosol | 2.1.4.1 | GATM | 15465786, 9148748
Formation of Hexanoyl-Glycine | glycine + hexanoyl-CoA → CoA + H+ + Hexanoyl-Glycine | cytosol | 2.3.1.13 | GLYAT | 500826, 8283379, 22133302, 8725270 Closed in the default model.
Formation of Suberyl-Glycine | glycine + Suberyl Coenzyme A → CoA + H+ + Suberyl-Glycine | cytosol | 2.3.1.13 | GLYAT | 2775902, 947635 Closed in the default model.
MAR03883 | serine → H+ + NH3 + pyruvate | cytosol | 4.3.1.17, 4.3.1.19 | SDS or SDSL or SRR | 4433562 Closed in the default model.
MAR04198 | pyruvate + serine → alanine + hydroxypyruvate | cytosol | 2.6.1.51 | AGXT | 10347152, 6469715
MAR04200 | serine → dehydroalanine + H2O | cytosol | 4.3.1.17, 4.3.1.19 | SDS or SDSL or SRR | 4433562 Closed in the default model.
MAR03974 | dehydroalanine + H2O → H+ + NH3 + pyruvate | cytosol | 4.3.1.17, 4.3.1.19 | SDS or SDSL or SRR | 15618015, 4156834 Closed in the default model.
MAR00460 | ATP + glycerate → 3-phospho-D-glycerate + ADP + H+ | mitochondria | 2.7.1.31 | GLYCTK | 16753811, 216417, 2537226, 6252205 Closed in the default model.
MAR03750 | CoA + H+ + isobutyrylglycine → glycine + isobutyryl-CoA | mitochondria | 2.3.1.13 | GLYAT or GLYATL2 or GLYATL1 | 3707752 Closed in the default model.
MAR03771 | CoA + H+ + isovalerylglycine ⇌ glycine + isovaleryl-CoA | mitochondria | 2.3.1.13 | GLYAT or GLYATL2 or GLYATL1 | 3707752
MAR03782 | 2-methylbutyryl-CoA + glycine → 2-methylbutyrylglycine + CoA + H+ | mitochondria | 2.3.1.13 | GLYAT or GLYATL2 or GLYATL1 | 3707752 Closed in the default model.
MAR03847 | CoA + L-2-amino-3-oxobutanoic acid ⇌ acetyl-CoA + glycine | mitochondria | 2.3.1.29 | GCAT | -
Acetylation of Glycine | acetyl-CoA + glycine → CoA + H+ + Acetyl-Glycine | mitochondria | - | - | 24816252
Acetylation of Threonine | acetyl-CoA + threonine → CoA + H+ + Acetyl-Threonine | mitochondria | - | - | 24816252 Closed in the default model.
Acetylation of Homoserine | acetyl-CoA + homoserine → CoA + H+ + Acetylhomoserine | mitochondria | - | - | 24816252 Closed in the default model.
MAR04742 | glycine + H+ + succinyl-CoA → 5-aminolevulinate + CO2 + CoA | mitochondria | 2.3.1.37 | ALAS1 or ALAS2 or CPNE7 | 7592562
MAR04792 | 5,10-methylene-THF + glycine + H2O ⇌ serine + THF | mitochondria | 2.1.2.1 | SHMT2 | 10762066, 6821365, 8505317
MAR08434 | S-aminomethyldihydrolipoamide + THF → 5,10-methylene-THF + dihydrolipoamide + H+ + NH3 | mitochondria | 1.8.1.4, 2.1.2.10 | DLD and GCSH and AMT and GLDC | -
MAR06409 | H+ + lipoamide + NADH ⇌ dihydrolipoamide + NAD+ | mitochondria | 1.8.1.4, 2.1.2.10 | DLD and GCSH and AMT and GLDC | 2643922
MAR08436 | S-aminomethyldihydrolipoylprotein + THF → 5,10-methylene-THF + dihydrolipoylprotein + H+ + NH3 | mitochondria | 1.8.1.4, 2.1.2.10 | DLD and GCSH and AMT and GLDC | -
MAR08437 | H+ + lipoylprotein + NADH ⇌ dihydrolipoylprotein + NAD+ | mitochondria | 1.8.1.4, 2.1.2.10 | DLD and GCSH and AMT and GLDC | -
MAR08433 | glycine + H+ + lipoamide → CO2 + S-aminomethyldihydrolipoamide | mitochondria | 1.8.1.4, 2.1.2.10 | DLD and GCSH and AMT and GLDC | -
MAR08435 | glycine + H+ + lipoylprotein → CO2 + S-aminomethyldihydrolipoylprotein | mitochondria | 1.4.4.2 | DLD and GCSH and AMT and GLDC | -
Formation of Propionyl-Glycine | glycine + propanoyl-CoA → CoA + H+ + Propionyl-Glycine | mitochondria | 2.3.1.13 | GLYAT | - Closed in the default model.
Formation of Tiglylglycine | glycine + tiglyl-CoA → CoA + H+ + Tiglyl Glycine | mitochondria | 2.3.1.13 | GLYAT | - Closed in the default model.
MAR03752 | FADH2 + methacrylyl-CoA ⇌ FAD + isobutyryl-CoA | mitochondria | 1.3.8.5 | ACADSB | -
MAR03772 | 3-methylcrotonoylglycine + CoA + H+ → 3-methylcrotonyl-CoA + glycine | mitochondria | 2.3.1.13 | GLYAT or GLYATL2 or GLYATL1 | 657530, 11406611 Closed in the default model.
MAR03770 | 3-methylcrotonyl-CoA + FADH2 → FAD + isovaleryl-CoA | mitochondria | 1.3.8.5 | ACADSB | - Closed in the default model.
MAR03784 | 2-methylbutyryl-CoA + FAD → FADH2 + tiglyl-CoA | mitochondria | 1.3.8.5 | ACADSB | - Closed in the default model.
MAR03849 | H2O + O2 + sarcosine → formaldehyde + glycine + H2O2 | peroxisome | 1.5.3.1, 1.5.99.1 | SARDH or PIPOX | - Closed in the default model.
MAR04789 | glycine + H2O + O2 → glyoxalate + H+ + H2O2 + NH3 | peroxisome | 1.4.3.3 | DAO | - Closed in the default model.
MAR04791 | alanine + glyoxalate → glycine + pyruvate | peroxisome | 2.6.1.44 | AGXT | - Closed in the default model.
MAR04467 | pyruvate + serine → alanine + hydroxypyruvate | peroxisome | 2.6.1.51 | AGXT | - Closed in the default model.
MAR03852 | aminoacetone + H2O + O2 → H+ + H2O2 + methylglyoxal + NH3 | cytosol | 1.4.3.21 | AOC3 | - Closed in the default model.
MAR03856 | H+ + methylglyoxal + NADH → D-lactaldehyde + NAD+ | cytosol | 1.1.1.79, 1.1.1.81 | GRHPR | -
MAR03860 | H+ + L-2-amino-3-oxobutanoic acid → aminoacetone + CO2 | mitochondria | - | - | -
MAR03939 | 2-amino-3-oxoadipate + CoA → glycine + succinyl-CoA | mitochondria | 2.3.1.37 | ALAS1 or ALAS2 or CPNE7 | 7592562 Closed in the default model.
MAR04199 | H2O + N-acetyl-L-alanine → acetate + alanine | cytosol | 3.5.1.14 | ABHD14A-ACY1 or ACY1 | 9518469 Closed in the default model.
MAR04584 | ATP + creatine → ADP + creatine-phosphate + H+ | cytosol | 2.7.3.2 | CKM or CKMT2 or CKB or CKMT1A or CKMT1B | - Closed in the default model.
MAR04696 | choline + NAD+ → betaine_aldehyde + H+ + NADH | cytosol | 1.1.99.1 | CHDH | -
MAR04697 | betaine_aldehyde + H2O + NAD+ → betaine + 2 H+ + NADH | cytosol | 1.2.1.8 | ALDH7A1 | 10505788, 7646513
MAR04699 | betaine + homocysteine → dimethylglycine + methionine | cytosol | 2.1.1.5 | BHMT2 or BHMT | - Closed in the default model.
MAR04698 | betaine_aldehyde + H2O + NADP+ → betaine + 2 H+ + NADPH | cytosol | 1.2.1.8 | ALDH7A1 | 10505788, 7646513 Closed in the default model.
MAR04788 | alanine + glyoxalate → glycine + pyruvate | mitochondria | 2.6.1.44 | AGXT2 or AGXT | -
MAR08439 | dimethylglycine + FAD + H2O → FADH2 + formaldehyde + sarcosine | mitochondria | 1.5.8.4 | DMGDH | - Closed in the default model.
MAR08441 | choline + FAD → betaine_aldehyde + FADH2 | mitochondria | 1.1.99.1 | CHDH | - Closed in the default model.
MAR08440 | betaine_aldehyde + H2O + NAD+ → betaine + 2 H+ + NADH | mitochondria | 1.2.1.8 | ALDH7A1 | - Closed in the default model.
MAR09718 | ATP + homoserine → ADP + H+ + O-phospho-L-homoserine | cytosol | 2.7.1.39 | - | -
MAR09486 | H2O + O-phospho-L-homoserine → Pi + threonine | cytosol | 4.2.3.1 | THNSL1 | -
MAR04284 | threonine → acetaldehyde + glycine | cytosol | - | - | - Closed in the default model.
MAR04348 | threonine → 2-oxobutyrate + H+ + NH3 | cytosol | 4.3.1.19 | SDS or SDSL | - Closed in the default model.
MAR08442 | 2-oxobutyrate + CoA + NAD+ → CO2 + NADH + propanoyl-CoA | cytosol | 1.2.7.2 | - | - Closed in the default model.
MAR05392 | 6 ATP + 6 glutamate + THF → 6 ADP + 6 H+ + 6 Pi + THF-hexaglutamate | cytosol | 6.3.2.17 | FPGS | 16859665, 2645826, 2695555, 7027025, 7142207
MAR05393 | 6 H2O + THF-hexaglutamate → 6 glutamate + THF | cytosol | 3.4.19.9 | GGH | 12909365, 16859665
MAR07702 | glyoxalate + H+ + NADPH ⇌ glycolate + NADP+ | cytosol | 1.1.1.79, 1.1.1.81 | GRHPR | -
MAR07703 | glycolate + O2 → glyoxalate + H2O2 | cytosol | 1.1.3.15 | HAO1 or HAO2 | - Closed in the default model.